AGORA2 Acinetobacter baumannii MDR ZJ06: Glyoxylate and dicarboxylate metabolism
Organism: Acinetobacter baumannii MDR ZJ06
14 reactions and 18 genes.

1. formamidase (FORAMD), EC 3.5.1.49
   Formamide + Water → Formate + Ammonium  (cytosol)

2. Formate Dehydrogenase (FDH), EC 1.2.1.2
   Formate + Nicotinamide adenine dinucleotide → Carbon dioxide + Nicotinamide adenine dinucleotide - reduced  (cytosol)
   Genes: ABZJ_RS15100 or ABZJ_RS15095
   Rhea 15988; KEGG R00519; MetaNetX MNXR99475

3. glu-L[c]:ferredoxin oxidoreductase (transaminating) (GLFRDO), EC 1.4.7.1
   Oxidized ferredoxin + 2 L-glutamate ⇌ 2-Oxoglutarate + Reduced ferredoxin + L-glutamine  (cytosol)
   Genes: 497978.4.2310_5.peg
   MetaNetX MNXR35431

4. Glyoxylate synthase, reversible (GLXS), EC 2.3.3.9
   Coenzyme A + proton + L-malate ⇌ Acetyl-CoA + glyoxylate + Water  (cytosol)
   Genes: 497978.4.1723_45.peg
   MetaNetX MNXR3388

5. Glyoxylate Oxidase (GLXO1)
   glyoxylate + Water + Nicotinamide adenine dinucleotide → 2 proton + Nicotinamide adenine dinucleotide - reduced + oxalate(2-)  (cytosol)
   Genes: ABZJ_RS07560 or ABZJ_RS12080 or ABZJ_RS10450 or ABZJ_RS19175 or ABZJ_RS13820 or ABZJ_RS02545 or ABZJ_RS05390 or ABZJ_RS14315
   MetaNetX MNXR100304

6. Glycolate dehydrogenase (NAD) (GLYCLTDx), EC 1.1.1.26
   glyoxylate + proton + Nicotinamide adenine dinucleotide - reduced → glycolate + Nicotinamide adenine dinucleotide  (cytosol)
   Genes: ABZJ_RS12710 and ABZJ_RS12710
   MetaNetX MNXR2759

7. Glycolate Dehydrogenase (NADP) (GLYCLTDy), EC 1.1.1.79
   glyoxylate + proton + Nicotinamide adenine dinucleotide phosphate - reduced → glycolate + Nicotinamide adenine dinucleotide phosphate  (cytosol)
   Genes: ABZJ_RS12710 and ABZJ_RS12710
   Rhea 10995; KEGG R00465; MetaNetX MNXR100332

8. hydroxypyruvate isomerase (HPYRI), EC 5.3.1.22
   3-hydroxypyruvate ⇌ 2-Hydroxy-3-oxopropanoate  (cytosol)
   Genes: ABZJ_RS03125
   MetaNetX MNXR3014

9. tartronate semialdehyde reductase irreversible (TRSAR)
   2-Hydroxy-3-oxopropanoate + proton + Nicotinamide adenine dinucleotide - reduced → D-glycerate + Nicotinamide adenine dinucleotide  (cytosol)
   Genes: ABZJ_RS10175

10. (R,R)-tartrate carboxy-lyase (D-glycerate-forming) (TARCGLYL), EC 4.1.1.73
   proton + L-tartrate ⇌ Carbon dioxide + D-glycerate  (cytosol)
   Genes: ABZJ_RS04345 and ABZJ_RS04345
   MetaNetX MNXR93735

11. tartronate semialdehyde reductase, NADP (TRSARry), EC 1.1.1.60
   2-Hydroxy-3-oxopropanoate + proton + Nicotinamide adenine dinucleotide phosphate - reduced ⇌ D-glycerate + Nicotinamide adenine dinucleotide phosphate  (cytosol)
   Genes: ABZJ_RS10175
   MetaNetX MNXR6034

12. Phosphoglycolate Phosphatase (PGLYCP), EC 3.1.3.18
   2-phosphonatoglycolate(3-) + Water → glycolate + hydrogenphosphate  (cytosol)
   Genes: ABZJ_RS04210 or ABZJ_RS01670
   MetaNetX MNXR4193

13. tartrate dehydrogenase (TARTRDH), EC 1.1.1.93
   Nicotinamide adenine dinucleotide + L-tartrate ⇌ proton + Nicotinamide adenine dinucleotide - reduced + Oxaloglycolate  (cytosol)
   Genes: ABZJ_RS04345 and ABZJ_RS04345
   MetaNetX MNXR93883

14. meso-Tartaric acid:NAD+ oxidoreductase (TARTRDH2), EC 1.1.1.93
   Nicotinamide adenine dinucleotide + meso-Tartrate ⇌ proton + Nicotinamide adenine dinucleotide - reduced + Oxaloglycolate  (cytosol)
   Genes: ABZJ_RS04345 and ABZJ_RS04345
   MetaNetX MNXR7120